Tyrosine, Tryptophan, and Phenylalanine Metabolism in an organism or community that the file does not name
Subsystem of target_model_Cluster23_nrps (kaist-sbml/gem), a genome-scale metabolic model of an organism or community that the file does not name. It holds 28 reactions and 31 genes.

1. 3-deoxy-D-arabino-heptulosonate 7-phosphate synthetase (DDPA), EC 2.5.1.54
   Phosphoenolpyruvate + D-Erythrose 4-phosphate + H2O → 2-Dehydro-3-deoxy-D-arabino-heptonate 7-phosphate + Phosphate  (cytoplasm)
   Genes: SAP1_RS31420

2. 3-dehydroquinate synthase (DHQS), EC 4.2.3.4
   2-Dehydro-3-deoxy-D-arabino-heptonate 7-phosphate → 3-Dehydroquinate + Phosphate  (cytoplasm)
   Genes: SAP1_RS35330

3. 3-dehydroquinate dehydratase, irreversible (DHQTi), EC 4.2.1.10
   3-Dehydroquinate → H2O + 3-Dehydroshikimate  (cytoplasm)
   Genes: SAP1_RS32400

4. shikimate dehydrogenase (SHK3Dr), EC 1.1.1.25, 1.1.1.282
   H+ + 3-Dehydroshikimate + NADPH ⇌ NADP+ + Shikimate  (cytoplasm)
   Genes: SAP1_RS35315

5. shikimate kinase (SHKK), EC 2.7.1.71
   Shikimate + ATP → ADP + Shikimate 5-phosphate + H+  (cytoplasm)
   Genes: SAP1_RS35325

6. 3-phosphoshikimate 1-carboxyvinyltransferase (PSCVT), EC 2.5.1.19
   Phosphoenolpyruvate + Shikimate 5-phosphate ⇌ 5-O-(1-Carboxyvinyl)-3-phosphoshikimate + Phosphate  (cytoplasm)
   Genes: SAP1_RS15845

7. chorismate synthase (CHORS), EC 4.2.3.5
   5-O-(1-Carboxyvinyl)-3-phosphoshikimate → Phosphate + chorismate  (cytoplasm)
   Genes: SAP1_RS35320

8. anthranilate synthase (ANS), EC 4.1.3.27
   chorismate + L-Glutamine → H+ + L-Glutamate + Pyruvate + Anthranilate  (cytoplasm)
   Genes: (SAP1_RS22490 and SAP1_RS06405 and SAP1_RS31860 and SAP1_RS35055 and SAP1_RS06405) or SAP1_RS31860 or SAP1_RS35055 or SAP1_RS06405

9. anthranilate phosphoribosyltransferase (ANPRT), EC 2.4.2.18
   Anthranilate + 5-Phospho-alpha-D-ribose 1-diphosphate → N-(5-Phospho-D-ribosyl)anthranilate + Diphosphate  (cytoplasm)
   Genes: SAP1_RS31270

10. phosphoribosylanthranilate isomerase (irreversible) (PRAIi), EC 5.3.1.24
   N-(5-Phospho-D-ribosyl)anthranilate → 1-(2-Carboxyphenylamino)-1-deoxy-D-ribulose 5-phosphate  (cytoplasm)
   Genes: SAP1_RS31795

11. indole-3-glycerol-phosphate synthase (IGPS), EC 4.1.1.48
   H+ + 1-(2-Carboxyphenylamino)-1-deoxy-D-ribulose 5-phosphate → C'-(3-Indolyl)-glycerol 3-phosphate + H2O + CO2  (cytoplasm)
   Genes: SAP1_RS31880

12. tryptophan synthase (indoleglycerol phosphate) (TRPS1), EC 4.2.1.20
   L-Serine + C'-(3-Indolyl)-glycerol 3-phosphate → Glyceraldehyde 3-phosphate + H2O + L-Tryptophan  (cytoplasm)
   Genes: SAP1_RS31895 and SAP1_RS31890

13. L-Tryptophan:oxygen 2,3-oxidoreductase (decyclizing) (TRPO2), EC 1.13.11.11, 1.13.11.52
   O2 + L-Tryptophan → L-Formylkynurenine  (cytoplasm)
   Genes: SAP1_RS23460

14. N-Formyl-L-kynurenine amidohydrolase (FKYNH), EC 3.5.1.9
   L-Formylkynurenine + H2O → Formate + H+ + L-Kynurenine  (cytoplasm)
   Genes: SAP1_RS23485

15. kynureninase (KYN), EC 3.7.1.3
   L-Kynurenine + H2O → Anthranilate + H+ + L-Alanine  (cytoplasm)
   Genes: SAP1_RS23465

16. L-Formylkynurenine hydrolase (LFORKYNHYD), EC 3.7.1.3
   H2O + L-Formylkynurenine → N-Formylanthranilate + H+ + L-Alanine  (cytoplasm)
   Genes: SAP1_RS23465

17. N-Formylanthranilate amidohydrolase (FANH)
   H2O + N-Formylanthranilate → Formate + Anthranilate + H+  (cytoplasm)
   Genes: SAP1_RS23485

18. tryptophan synthase (indoleglycerol phosphate) (TRPS3), EC 4.1.2.8, 4.2.1.20
   C'-(3-Indolyl)-glycerol 3-phosphate → Glyceraldehyde 3-phosphate + Indole  (cytoplasm)
   Genes: SAP1_RS31895 and SAP1_RS31890

19. tryptophan synthase (indole) (TRPS2), EC 4.2.1.122, 4.2.1.20
   L-Serine + Indole → L-Tryptophan + H2O  (cytoplasm)
   Genes: SAP1_RS31895 and SAP1_RS31890

20. phenylalanine transaminase (PHETA1), EC 2.6.1.1, 2.6.1.5, 2.6.1.57
   2-Oxoglutarate + L-Phenylalanine ⇌ Phenylpyruvate + L-Glutamate  (cytoplasm)
   Genes: SAP1_RS33020 or SAP1_RS07370 or SAP1_RS22110 or SAP1_RS31775 or SAP1_RS23410 or SAP1_RS25410

21. tyrosine transaminase (TYRTA), EC 2.6.1.1, 2.6.1.5, 2.6.1.57
   2-Oxoglutarate + L-Tyrosine ⇌ L-Glutamate + 3-(4-Hydroxyphenyl)pyruvate  (cytoplasm)
   Genes: SAP1_RS33020 or SAP1_RS07370 or SAP1_RS22110 or SAP1_RS31775 or SAP1_RS23410 or SAP1_RS25410

22. 4-Hydroxyphenylpyruvate:oxygen oxidoreductase (34HPPOR), EC 1.13.11.27
   O2 + 3-(4-Hydroxyphenyl)pyruvate → Homogentisate + CO2  (cytoplasm)
   Genes: SAP1_RS26640

23. Homogentisate:oxygen 1,2-oxidoreductase (decyclizing) (HGNTOR), EC 1.13.11.5
   O2 + Homogentisate → 4-Maleylacetoacetate + H+  (cytoplasm)
   Genes: SAP1_RS33940

24. chorismate mutase (CHORM), EC 5.4.99.5
   chorismate → Prephenate  (cytoplasm)
   Genes: SAP1_RS32050

25. prephenate dehydrogenase (PPND), EC 1.3.1.12
   Prephenate + NAD+ → CO2 + 3-(4-Hydroxyphenyl)pyruvate + NADH  (cytoplasm)
   Genes: SAP1_RS33620

26. prephenate dehydratase (PPNDH), EC 4.2.1.51, 4.2.1.91
   Prephenate + H+ → CO2 + H2O + Phenylpyruvate  (cytoplasm)
   Genes: SAP1_RS22015

27. fumarylacetoacetase (FUMAC), EC 3.7.1.2
   H2O + 4-Fumarylacetoacetate → Fumarate + H+ + Acetoacetate  (cytoplasm)
   Genes: SAP1_RS25150

28. 3-Hydroxy-L-kynurenine hydrolase (HKYNH), EC 3.7.1.3
   H2O + 3-Hydroxy-L-kynurenine → 3-Hydroxyanthranilate + L-Alanine  (cytoplasm)
   Genes: SAP1_RS23465